One subsystem of Lactobacillus plantarum strain Nizo3400 (Tjmoutinho/Lactobacillus), a genome-scale metabolic model of Lactiplantibacillus plantarum: 4 reactions and 10 genes.
The model file names no subsystems; reactions are grouped by the subsystem or pathway that their identifiers have in BiGG, VMH, KEGG or MetaCyc, so a group may be only a fragment of its pathway.

1. ATP:glycerol 3-phosphotransferase, EC 2.7.1.30
   ATP + Glycerol <=> ADP + H+ + Glycerol-3-phosphate  (cytosol)
   Genes: 1590_._222_._peg_._1253 or 1590_._222_._peg_._855

2. Glycerol:NAD+ oxidoreductase, EC 1.1.1.-, 1.1.1.1, 1.1.1.21
   NAD + Glycerol <=> NADH + H+ + D-Glyceraldehyde  (cytosol)
   Genes: 1590_._222_._peg_._1550 or 1590_._222_._peg_._2197 or 1590_._222_._peg_._266 or 1590_._222_._peg_._3262 or 1590_._222_._peg_._817

3. D-Glyceraldehyde:NAD+ oxidoreductase, EC 1.2.1.3
   H2O + NAD + D-Glyceraldehyde => NADH + 2 H+ + Glycerate  (cytosol)
   Genes: 1590_._222_._peg_._1427

4. propane-1,3-diol:NAD+ 1-oxidoreductase, EC 1.1.1.202
   NAD + 1,3-Propanediol <=> NADH + H+ + 3-Hydroxypropanal  (cytosol)
   Genes: (1590_._222_._peg_._1551 or 1590_._222_._peg_._1552) or (1590_._222_._peg_._1551 or 1590_._222_._peg_._1552)

Genes: 1590_._222_._peg_._1253, 1590_._222_._peg_._855, 1590_._222_._peg_._1550, 1590_._222_._peg_._2197, 1590_._222_._peg_._266, 1590_._222_._peg_._3262, 1590_._222_._peg_._817, 1590_._222_._peg_._1551, 1590_._222_._peg_._1552, 1590_._222_._peg_._1427

Subsystem: Glycerolipid metabolism